LF82 (PaulineGHG/aucomana): glycogen biosynthesis I (from ADP-D-Glucose)
Organism: an organism or community that the file does not name
4 reactions and 6 genes.

1. glucose-1-phosphate adenylyltransferase (GLUC1PADENYLTRANS-RXN)
   H+ + ATP + α-D-glucopyranose 1-phosphate => ADP-α-D-glucose + diphosphate  (cytosol)
   Genes: (LF82_0838) or (LF82_2923)

2. glycogen synthase (GLYCOGENSYN-RXN)
   ADP-α-D-glucose + a (1→4)-α-D-glucan <=> ADP + a (1→4)-α-D-glucan  (cytosol)
   Genes: LF82_0836

3. 1,4-alpha-glucan-branching enzyme (GLYCOGEN-BRANCH-RXN)
   a (1→4)-α-D-glucan => a glycogen  (cytosol)
   Genes: LF82_0837

4. Phosphoglucomutase (PHOSPHOGLUCMUT-RXN)
   α-D-glucopyranose 1-phosphate <=> D-glucopyranose 6-phosphate  (cytosol)
   Genes: (LF82_1632) or (LF82_0843)